The Consensus Genome-Scale Metabolic Model of Yeast (hongzhonglu/digital_cell_course): Pentose phosphate pathway
Organism: Saccharomyces cerevisiae S288C
15 reactions and 20 genes.

reaction | equation | compartment | EC | gene rule | PMID
r_0332: deoxyribokinase | 2-deoxy-D-ribose + ATP -> 2-deoxy-D-ribose 5-phosphate + ADP + H+ | cytoplasm | 2.7.1.15 | RBK1 [YCR036W] | -
r_0888: phosphoglucomutase | D-glucose 6-phosphate <-> D-glucose 1-phosphate | cytoplasm | 5.4.2.2 | PGM2 [YMR105C] or PGM1 [YKL127W] | 18042468, 8119301
r_0907: phosphopentomutase | alpha-D-ribose 1-phosphate(2-) <-> ribose-5-phosphate | cytoplasm | 5.4.2.2, 5.4.2.7 | PGM1 [YKL127W] or PGM2 [YMR105C] or PRM15 [YMR278W] | -
r_0916: phosphoribosylpyrophosphate synthetase | ATP + ribose-5-phosphate -> AMP + H+ + PRPP | cytoplasm | 2.7.6.1 | (PRS1 [YKL181W] and PRS2 [YER099C]) or (PRS1 [YKL181W] and PRS3 [YHL011C]) or (PRS1 [YKL181W] and PRS4 [YBL068W]) or (PRS2 [YER099C] and PRS5 [YOL061W]) or (PRS4 [YBL068W] and PRS5 [YOL061W]) | 10212224
r_0982: ribose-5-phosphate isomerase | D-ribulose 5-phosphate <-> ribose-5-phosphate | cytoplasm | 5.3.1.6 | RKI1 [YOR095C] | 9763699
r_1049: transketolase 1 | D-xylulose 5-phosphate + ribose-5-phosphate <-> glyceraldehyde 3-phosphate + sedoheptulose 7-phosphate | cytoplasm | 2.2.1.1 | TKL2 [YBR117C] or TKL1 [YPR074C] | 8268320
r_1048: transaldolase | glyceraldehyde 3-phosphate + sedoheptulose 7-phosphate <-> D-erythrose 4-phosphate + D-fructose 6-phosphate | cytoplasm | 2.2.1.2 | NQM1 [YGR043C] or TAL1 [YLR354C] | 8300619
r_1050: transketolase 2 | D-erythrose 4-phosphate + D-xylulose 5-phosphate <-> D-fructose 6-phosphate + glyceraldehyde 3-phosphate | cytoplasm | 2.2.1.1 | TKL2 [YBR117C] or TKL1 [YPR074C] | -
r_0969: ribokinase | ATP + D-ribose -> ADP + H+ + ribose-5-phosphate | cytoplasm | 2.7.1.15 | RBK1 [YCR036W] | 1964349
r_4384: D-Gluconate:NADP+ 5-oxidoreductase | H+ + NADPH + 5-dehydro-D-gluconate -> NADP(+) + D-gluconate | cytoplasm | 1.1.1.-, 1.1.1.69 | - | -
r_0466: glucose 6-phosphate dehydrogenase | D-glucose 6-phosphate + NADP(+) -> 6-O-phosphono-D-glucono-1,5-lactone + H+ + NADPH | cytoplasm | 1.1.1.49 | ZWF1 [YNL241C] | 2269430
r_0091: 6-phosphogluconolactonase | 6-O-phosphono-D-glucono-1,5-lactone + H2O -> 6-phospho-D-gluconate + H+ | cytoplasm | 3.1.1.31 | SOL4 [YGR248W] or SOL3 [YHR163W] | 14454532
r_0889: phosphogluconate dehydrogenase | 6-phospho-D-gluconate + NADP(+) -> CO2 + D-ribulose 5-phosphate + NADPH | cytoplasm | 1.1.1.44 | GND2 [YGR256W] or GND1 [YHR183W] | 24626
r_0984: ribulose 5-phosphate 3-epimerase | D-ribulose 5-phosphate <-> D-xylulose 5-phosphate | cytoplasm | 5.1.3.1 | RPE1 [YJL121C] | 9032985
r_4567: 6-phosphogluconate phosphatase | 6-phospho-D-gluconate + H2O -> phosphate + D-gluconate | cytoplasm | 3.1.3.-, 3.1.3.2, 3.1.3.29 | - | -